Transport, Outer Membrane Porin in an organism or community that the file does not name
Subsystem of GCF_022845735.1 (pascalaldo/bigg_models_data), a genome-scale metabolic model of an organism or community that the file does not name. It holds 23 reactions and 2 genes.
The model file names no subsystems; reactions are grouped by the subsystem or pathway that their identifiers have in BiGG, VMH, KEGG or MetaCyc, so a group may be only a fragment of its pathway.

1. CO2 transport via diffusion (extracellular to periplasm)
   CO2 [extracellular space] <=> CO2 [periplasm]
   Genes: none (spontaneous)
   MetaNetX MNXR96810

2. Iron (II) transport via diffusion (extracellular to periplasm)
   Fe2+ [extracellular space] <=> Fe2+ [periplasm]
   Genes: CLOINNGCF_022845735_01680
   Rhea 28486, 28487; MetaNetX MNXR99505

3. H2O transport via diffusion (extracellular to periplasm)
   H2O [extracellular space] <=> H2O [periplasm]
   Genes: none (spontaneous)
   Rhea 29667, 29668; MetaNetX MNXR98641

4. Methanol transport via diffusion (extracellular to periplasm)
   Methanol [extracellular space] <=> Methanol [periplasm]
   Genes: none (spontaneous)
   Rhea 34871, 34872; MetaNetX MNXR101464

5. Magnesium (Mg+2) transport via diffusion (extracellular to periplasm)
   Magnesium [extracellular space] <=> Magnesium [periplasm]
   Genes: CLOINNGCF_022845735_10070
   Rhea 29827, 29828; MetaNetX MNXR101507

6. Ammonia transport via diffusion (extracellular to periplasm)
   Ammonium [extracellular space] <=> Ammonium [periplasm]
   Genes: none (spontaneous)
   Rhea 28747, 28748; MetaNetX MNXR101950

7. Oxygen transport via diffusion (extracellular to periplasm)
   O2 [extracellular space] <=> O2 [periplasm]
   Genes: none (spontaneous)
   MetaNetX MNXR102090

Boundary reactions, extracellular space, both ways: Adenine; 2-Aminoethylphosphonate; N-Acetyl-D-glucosamine(anhydrous)N-Acetylmuramic acid; Arsenite; Cadmium; D-Fructose; D Galactosamine C6H13NO5; Beta D-Galactose; Potassium; L-alanine-L-glutamate; 2(alpha-D-Mannosyl)-D-glycerate; D-Mannitol; L-Prolinylglycine; Selenate; Trehalose; Urea.

Genes: CLOINNGCF_022845735_01680, CLOINNGCF_022845735_10070